# Biosynthesis of secondary metabolites - Starkeya sp. ORNL1 (part 1 of 3)
KEGG pathway star01110
Organism: Starkeya sp. ORNL1 (Prokaryotes > Bacteria > Alphaproteobacteria > Starkeya)
Projected from a reference pathway through KEGG orthologs, so not all of it need apply to this organism.
Class: Pathway map

Valine/isoleucine biosynthesis, pyruvate => valine / 2-oxobutanoate => isoleucine (module M00019, complete in this genome)
(1) Pyruvate <=> (S)-2-Acetolactate. (S)-2-Acetolactate + CO2 <=> 2 Pyruvate (R00226, EC 2.2.1.6). Catalysed by acetolactate synthase I/II/III large subunit: G3545_09065, G3545_12080, G3545_12590, G3545_14645, G3545_28680; acetolactate synthase I/III small subunit: ilvN (G3545_12075).
(2) (S)-2-Acetolactate <=> 3-Hydroxy-3-methyl-2-oxobutanoic acid (R05071, EC 1.1.1.86). Catalysed by ketol-acid reductoisomerase: ilvC (G3545_12070).
(3) 3-Hydroxy-3-methyl-2-oxobutanoic acid <=> (R)-2,3-Dihydroxy-3-methylbutanoate. (R)-2,3-Dihydroxy-3-methylbutanoate + NADP+ <=> 3-Hydroxy-3-methyl-2-oxobutanoic acid + NADPH + H+ (R04440, EC 1.1.1.86). Catalysed by ketol-acid reductoisomerase: ilvC.
Alternative to steps 2-3: (S)-2-Acetolactate => (R)-2,3-Dihydroxy-3-methylbutanoate. (R)-2,3-Dihydroxy-3-methylbutanoate + NADP+ <=> (S)-2-Acetolactate + NADPH + H+ (R04439, EC 1.1.1.86). Catalysed by ketol-acid reductoisomerase: ilvC.
(4) (R)-2,3-Dihydroxy-3-methylbutanoate <=> 3-Methyl-2-oxobutanoic acid. (R)-2,3-Dihydroxy-3-methylbutanoate <=> 3-Methyl-2-oxobutanoic acid + H2O (R04441, EC 4.2.1.9). Catalysed by dihydroxy-acid dehydratase: ilvD (G3545_02000), ilvD (G3545_28690).
(5) 3-Methyl-2-oxobutanoic acid <=> L-Valine. L-Valine + 2-Oxoglutarate <=> 3-Methyl-2-oxobutanoic acid + L-Glutamate (R01214, EC 2.6.1.42). Catalysed by branched-chain amino acid aminotransferase: G3545_00345, G3545_10150, G3545_14965, G3545_23345, G3545_28220.
(6) New starting compound: 2-Oxobutanoate <=> (S)-2-Aceto-2-hydroxybutanoate. Pyruvate + 2-Oxobutanoate <=> (S)-2-Aceto-2-hydroxybutanoate + CO2 (R08648, EC 2.2.1.6). Catalysed by acetolactate synthase I/II/III large subunit: G3545_09065, G3545_12080, G3545_12590, G3545_14645, G3545_28680; acetolactate synthase I/III small subunit: ilvN.
(7) (S)-2-Aceto-2-hydroxybutanoate <=> (R)-3-Hydroxy-3-methyl-2-oxopentanoate (R05069, EC 1.1.1.86). Catalysed by ketol-acid reductoisomerase: ilvC.
(8) (R)-3-Hydroxy-3-methyl-2-oxopentanoate <=> (R)-2,3-Dihydroxy-3-methylpentanoate. (R)-2,3-Dihydroxy-3-methylpentanoate + NADP+ <=> (R)-3-Hydroxy-3-methyl-2-oxopentanoate + NADPH + H+ (R05068, EC 1.1.1.86). Catalysed by ketol-acid reductoisomerase: ilvC.
(9) (R)-2,3-Dihydroxy-3-methylpentanoate <=> (S)-3-Methyl-2-oxopentanoic acid. (R)-2,3-Dihydroxy-3-methylpentanoate <=> (S)-3-Methyl-2-oxopentanoic acid + H2O (R05070, EC 4.2.1.9). Catalysed by dihydroxy-acid dehydratase: ilvD.
(10) (S)-3-Methyl-2-oxopentanoic acid <=> L-Isoleucine. L-Isoleucine + 2-Oxoglutarate <=> (S)-3-Methyl-2-oxopentanoic acid + L-Glutamate (R02199, EC 2.6.1.42). Catalysed by branched-chain amino acid aminotransferase: G3545_00345, G3545_10150, G3545_14965, G3545_23345, G3545_28220.

Histidine biosynthesis, PRPP => histidine (module M00026, complete in this genome)
(1) 5-Phospho-alpha-D-ribose 1-diphosphate <=> 1-(5-Phospho-D-ribosyl)-ATP. 1-(5-Phospho-D-ribosyl)-ATP + Diphosphate <=> ATP + 5-Phospho-alpha-D-ribose 1-diphosphate (R01071, EC 2.4.2.17). Catalysed by ATP phosphoribosyltransferase: G3545_17465; ATP phosphoribosyltransferase regulatory subunit: G3545_17460.
(2) 1-(5-Phospho-D-ribosyl)-ATP <=> Phosphoribosyl-AMP. 1-(5-Phospho-D-ribosyl)-ATP + H2O <=> Phosphoribosyl-AMP + Diphosphate (R04035, EC 3.6.1.31). Catalysed by phosphoribosyl-ATP pyrophosphohydrolase: G3545_18630, hisE (G3545_22735).
(3) Phosphoribosyl-AMP <=> 5-(5-Phospho-D-ribosylaminoformimino)-1-(5-phosphoribosyl)-imidazole-4-carboxamide. Phosphoribosyl-AMP + H2O <=> 5-(5-Phospho-D-ribosylaminoformimino)-1-(5-phosphoribosyl)-imidazole-4-carboxamide (R04037, EC 3.5.4.19). Catalysed by phosphoribosyl-AMP cyclohydrolase: hisI (G3545_01595).
(4) 5-(5-Phospho-D-ribosylaminoformimino)-1-(5-phosphoribosyl)-imidazole-4-carboxamide <=> N-(5'-Phospho-D-1'-ribulosylformimino)-5-amino-1-(5''-phospho-D-ribosyl)-4-imidazolecarboxamide (R04640, EC 5.3.1.16). Catalysed by phosphoribosylformimino-5-aminoimidazole carboxamide ribotide isomerase: G3545_09795, hisA (G3545_18640).
(5) N-(5'-Phospho-D-1'-ribulosylformimino)-5-amino-1-(5''-phospho-D-ribosyl)-4-imidazolecarboxamide <=> D-erythro-1-(Imidazol-4-yl)glycerol 3-phosphate. N-(5'-Phospho-D-1'-ribulosylformimino)-5-amino-1-(5''-phospho-D-ribosyl)-4-imidazolecarboxamide + L-Glutamine <=> D-erythro-1-(Imidazol-4-yl)glycerol 3-phosphate + 1-(5'-Phosphoribosyl)-5-amino-4-imidazolecarboxamide + L-Glutamate (R04558, EC 4.3.2.10). Catalysed by imidazole glycerol-phosphate synthase subunit HisF: hisF (G3545_18635); imidazole glycerol-phosphate synthase subunit HisH: hisH (G3545_18645).
(6) D-erythro-1-(Imidazol-4-yl)glycerol 3-phosphate <=> 3-(Imidazol-4-yl)-2-oxopropyl phosphate. D-erythro-1-(Imidazol-4-yl)glycerol 3-phosphate <=> 3-(Imidazol-4-yl)-2-oxopropyl phosphate + H2O (R03457, EC 4.2.1.19). Catalysed by imidazoleglycerol-phosphate dehydratase: hisB (G3545_18655).
(7) 3-(Imidazol-4-yl)-2-oxopropyl phosphate <=> L-Histidinol phosphate. L-Histidinol phosphate + 2-Oxoglutarate <=> 3-(Imidazol-4-yl)-2-oxopropyl phosphate + L-Glutamate (R03243, EC 2.6.1.9). Catalysed by histidinol-phosphate aminotransferase: G3545_21390.
(8) L-Histidinol phosphate <=> L-Histidinol. L-Histidinol phosphate + H2O <=> L-Histidinol + Orthophosphate (R03013, EC 3.1.3.15). Catalysed by histidinol-phosphatase: hisN (G3545_25690).
(9) L-Histidinol <=> L-Histidinal. L-Histidinol + NAD+ <=> L-Histidinal + NADH + H+ (R03012, EC 1.1.1.23). Catalysed by histidinol dehydrogenase: hisD (G3545_14280), hisD (G3545_20495).
(10) L-Histidinal <=> L-Histidine. L-Histidinal + H2O + NAD+ <=> L-Histidine + NADH + H+ (R01163, EC 1.1.1.23). Catalysed by histidinol dehydrogenase: hisD.

Shikimate pathway, phosphoenolpyruvate + erythrose-4P => chorismate (module M00022, complete in this genome)
(1) Phosphoenolpyruvate + D-Erythrose 4-phosphate <=> 2-Dehydro-3-deoxy-D-arabino-heptonate 7-phosphate. Phosphoenolpyruvate + D-Erythrose 4-phosphate + H2O <=> 2-Dehydro-3-deoxy-D-arabino-heptonate 7-phosphate + Orthophosphate (R01826, EC 2.5.1.54). Catalysed by 3-deoxy-7-phosphoheptulonate synthase: G3545_08230.
(2) 2-Dehydro-3-deoxy-D-arabino-heptonate 7-phosphate <=> 3-Dehydroquinate. 2-Dehydro-3-deoxy-D-arabino-heptonate 7-phosphate <=> 3-Dehydroquinate + Orthophosphate (R03083, EC 4.2.3.4). Catalysed by 3-dehydroquinate synthase: G3545_25230.
(3) 3-Dehydroquinate <=> 3-Dehydroshikimate. 3-Dehydroquinate <=> 3-Dehydroshikimate + H2O (R03084, EC 4.2.1.10). Catalysed by 3-dehydroquinate dehydratase II: aroQ (G3545_05755), G3545_23400.
(4) 3-Dehydroshikimate <=> Shikimate. Shikimate + NADP+ <=> 3-Dehydroshikimate + NADPH + H+ (R02413, EC 1.1.1.25). Catalysed by shikimate dehydrogenase: G3545_18725.
(5) Shikimate <=> Shikimate 3-phosphate. ATP + Shikimate <=> ADP + Shikimate 3-phosphate (R02412, EC 2.7.1.71). Catalysed by shikimate kinase: G3545_25235.
(6) Shikimate 3-phosphate <=> 5-O-(1-Carboxyvinyl)-3-phosphoshikimate. Phosphoenolpyruvate + Shikimate 3-phosphate <=> Orthophosphate + 5-O-(1-Carboxyvinyl)-3-phosphoshikimate (R03460, EC 2.5.1.19). Catalysed by 3-phosphoshikimate 1-carboxyvinyltransferase: aroA (G3545_18440).
(7) 5-O-(1-Carboxyvinyl)-3-phosphoshikimate <=> Chorismate. 5-O-(1-Carboxyvinyl)-3-phosphoshikimate <=> Chorismate + Orthophosphate (R01714, EC 4.2.3.5). Catalysed by chorismate synthase: aroC (G3545_17345).

Tryptophan biosynthesis, chorismate => tryptophan (module M00023, complete in this genome)
(1) Chorismate <=> Anthranilate. Chorismate + Ammonia <=> Anthranilate + Pyruvate + H2O (R00985, EC 4.1.3.27). Catalysed by anthranilate synthase component I: G3545_03655; anthranilate synthase component II: G3545_03660. Alternatively: Chorismate + L-Glutamine <=> Anthranilate + Pyruvate + L-Glutamate (R00986, EC 4.1.3.27). Catalysed by anthranilate synthase component I: G3545_03655; anthranilate synthase component II: G3545_03660.
(2) Anthranilate <=> N-(5-Phospho-D-ribosyl)anthranilate. N-(5-Phospho-D-ribosyl)anthranilate + Diphosphate <=> Anthranilate + 5-Phospho-alpha-D-ribose 1-diphosphate (R01073, EC 2.4.2.18). Catalysed by anthranilate phosphoribosyltransferase: trpD (G3545_03665).
(3) N-(5-Phospho-D-ribosyl)anthranilate <=> 1-(2-Carboxyphenylamino)-1-deoxy-D-ribulose 5-phosphate (R03509, EC 5.3.1.24). Catalysed by phosphoribosylanthranilate isomerase: G3545_17770.
(4) 1-(2-Carboxyphenylamino)-1-deoxy-D-ribulose 5-phosphate <=> Indoleglycerol phosphate. 1-(2-Carboxyphenylamino)-1-deoxy-D-ribulose 5-phosphate <=> Indoleglycerol phosphate + CO2 + H2O (R03508, EC 4.1.1.48). Catalysed by indole-3-glycerol phosphate synthase: trpC (G3545_03670).
(5) Indoleglycerol phosphate <=> L-Tryptophan. L-Serine + Indoleglycerol phosphate <=> L-Tryptophan + D-Glyceraldehyde 3-phosphate + H2O (R02722, EC 4.2.1.20). Catalysed by tryptophan synthase alpha chain: G3545_17780; tryptophan synthase beta chain: trpB (G3545_17775).

Glyoxylate cycle (module M00012, complete in this genome)
(1) Acetyl-CoA + Oxaloacetate <=> Citrate. Citrate + CoA <=> Acetyl-CoA + H2O + Oxaloacetate (R00351, EC 2.3.3.1). Catalysed by citrate synthase: gltA (G3545_03715).
(2) Citrate <=> cis-Aconitate. Citrate <=> cis-Aconitate + H2O (R01325, EC 4.2.1.3). Catalysed by aconitate hydratase: acnA (G3545_07545), acnA (G3545_21475).
(3) cis-Aconitate <=> Isocitrate. Isocitrate <=> cis-Aconitate + H2O (R01900, EC 4.2.1.3). Catalysed by aconitate hydratase: acnA.
(4) Isocitrate <=> Glyoxylate. Isocitrate <=> Succinate + Glyoxylate (R00479, EC 4.1.3.1). Catalysed by isocitrate/methylisocitrate lyase: aceA (G3545_14470).
(5) Acetyl-CoA + Glyoxylate <=> (S)-Malate. (S)-Malate + CoA <=> Acetyl-CoA + H2O + Glyoxylate (R00472, EC 2.3.3.9). Catalysed by malate synthase: G3545_14465, G3545_28405.
(6) (S)-Malate <=> Oxaloacetate. (S)-Malate + NAD+ <=> Oxaloacetate + NADH + H+ (R00342, EC 1.1.1.37). Catalysed by malate dehydrogenase: mdh (G3545_22670).

Threonine biosynthesis, aspartate => homoserine => threonine (module M00018, complete in this genome)
(1) L-Aspartate <=> 4-Phospho-L-aspartate. ATP + L-Aspartate <=> ADP + 4-Phospho-L-aspartate (R00480, EC 2.7.2.4). Catalysed by aspartate kinase: G3545_25605.
(2) 4-Phospho-L-aspartate <=> L-Aspartate 4-semialdehyde. L-Aspartate 4-semialdehyde + Orthophosphate + NADP+ <=> 4-Phospho-L-aspartate + NADPH + H+ (R02291, EC 1.2.1.11). Catalysed by aspartate-semialdehyde dehydrogenase: G3545_25095.
(3) L-Aspartate 4-semialdehyde <=> L-Homoserine. L-Homoserine + NAD+ <=> L-Aspartate 4-semialdehyde + NADH + H+ (R01773, EC 1.1.1.3). Catalysed by homoserine dehydrogenase: G3545_05555. Alternatively: L-Homoserine + NADP+ <=> L-Aspartate 4-semialdehyde + NADPH + H+ (R01775, EC 1.1.1.3). Catalysed by homoserine dehydrogenase: G3545_05555.
(4) L-Homoserine <=> O-Phospho-L-homoserine. ATP + L-Homoserine <=> ADP + O-Phospho-L-homoserine (R01771, EC 2.7.1.39). Catalysed by homoserine kinase type II: G3545_24165.
(5) O-Phospho-L-homoserine <=> L-Threonine. O-Phospho-L-homoserine + H2O <=> L-Threonine + Orthophosphate (R01466, EC 4.2.3.1). Catalysed by threonine synthase: G3545_12485.

Trehalose biosynthesis, D-glucose-1P => trehalose (module M00565, complete in this genome)
(1) D-Glucose 1-phosphate <=> ADP-glucose. ATP + D-Glucose 1-phosphate <=> Diphosphate + ADP-glucose (R00948, EC 2.7.7.27). Catalysed by glucose-1-phosphate adenylyltransferase: glgC (G3545_27545).
(2) ADP-glucose <=> Amylose. ADP-glucose + Amylose <=> ADP + Amylose (R02421, EC 2.4.1.21). Catalysed by starch synthase: G3545_27550.
(3) Amylose <=> Starch (R02110, EC 2.4.1.18). Catalysed by 1,4-alpha-glucan branching enzyme: glgB (G3545_27540).
(4) Starch <=> Maltodextrin. Starch + n H2O <=> (n+1) Maltodextrin (R11261, EC 3.2.1.68). Catalysed by isoamylase: glgX (G3545_28595).
(5) Maltodextrin <=> 1-alpha-D-[(1->4)-alpha-D-Glucosyl](n-1)-alpha-D-glucopyranoside (R01824, EC 5.4.99.15). Catalysed by (1->4)-alpha-D-glucan 1-alpha-D-glucosylmutase: treY (G3545_28585).
(6) 1-alpha-D-[(1->4)-alpha-D-Glucosyl](n-1)-alpha-D-glucopyranoside <=> alpha,alpha-Trehalose. 1-alpha-D-[(1->4)-alpha-D-Glucosyl](n-1)-alpha-D-glucopyranoside + H2O <=> alpha,alpha-Trehalose + Maltodextrin (R11256, EC 3.2.1.141). Catalysed by maltooligosyltrehalose trehalohydrolase: treZ (G3545_28590).

Leucine biosynthesis, 2-oxoisovalerate => 2-oxoisocaproate (module M00432, complete in this genome)
(1) 3-Methyl-2-oxobutanoic acid + Acetyl-CoA <=> alpha-Isopropylmalate. alpha-Isopropylmalate + CoA <=> Acetyl-CoA + 3-Methyl-2-oxobutanoic acid + H2O (R01213, EC 2.3.3.13). Catalysed by 2-isopropylmalate synthase: G3545_00335, G3545_08175.
(2) alpha-Isopropylmalate <=> (2R,3S)-3-Isopropylmalate. alpha-Isopropylmalate <=> 2-Isopropylmaleate + H2O (R03968, EC 4.2.1.33). Catalysed by 3-isopropylmalate/(R)-2-methylmalate dehydratase large subunit: leuC (G3545_22085), leuC (G3545_25405); 3-isopropylmalate/(R)-2-methylmalate dehydratase small subunit: leuD (G3545_22090), leuD (G3545_25435). Then: (2R,3S)-3-Isopropylmalate <=> 2-Isopropylmaleate + H2O (R04001, EC 4.2.1.33). Catalysed by 3-isopropylmalate/(R)-2-methylmalate dehydratase large subunit: leuC; 3-isopropylmalate/(R)-2-methylmalate dehydratase small subunit: leuD.
(3) (2R,3S)-3-Isopropylmalate => 4-Methyl-2-oxopentanoate. (2R,3S)-3-Isopropylmalate + NAD+ <=> (2S)-2-Isopropyl-3-oxosuccinate + NADH + H+ (R04426, EC 1.1.1.85). Catalysed by 3-isopropylmalate dehydrogenase: G3545_19260, leuB (G3545_25485), leuB (G3545_28660). Then: 4-Methyl-2-oxopentanoate + CO2 <=> (2S)-2-Isopropyl-3-oxosuccinate (R01652). Non-enzymatic.

Cysteine biosynthesis, serine => cysteine (module M00021, complete in this genome)
(1) L-Serine <=> O-Acetyl-L-serine. L-Serine + Acetyl-CoA <=> O-Acetyl-L-serine + CoA (R00586, EC 2.3.1.30). Catalysed by serine O-acetyltransferase: cysE (G3545_01560).
(2) O-Acetyl-L-serine + Hydrogen sulfide <=> L-Cysteine. O-Acetyl-L-serine + Hydrogen sulfide <=> L-Cysteine + Acetate (R00897, EC 2.5.1.47). Catalysed by cysteine synthase: G3545_05260, G3545_06670, cysK (G3545_17080).

Photorespiration (module M00532, partly present)
(1) D-Ribulose 1,5-bisphosphate <=> 2-Phosphoglycolate + 3-Phospho-D-glycerate. D-Ribulose 1,5-bisphosphate + Oxygen <=> 3-Phospho-D-glycerate + 2-Phosphoglycolate (R03140, EC 4.1.1.39). Catalysed by ribulose-bisphosphate carboxylase large chain: G3545_09840; ribulose-bisphosphate carboxylase small chain: G3545_09845.
(2) 2-Phosphoglycolate <=> Glycolate. 2-Phosphoglycolate + H2O <=> Glycolate + Orthophosphate (R01334, EC 3.1.3.18). Catalysed by phosphoglycolate phosphatase: G3545_02240, G3545_08270, G3545_16950.
(3) Glycolate + Oxygen <=> Glyoxylate + Hydrogen peroxide (R00475, EC 1.1.3.15). Catalysed by glycolate dehydrogenase FAD-linked subunit: G3545_17960; glycolate dehydrogenase FAD-binding subunit: glcE (G3545_17945); glycolate dehydrogenase iron-sulfur subunit: glcF (G3545_17940), glcF (G3545_20400).
(4) Hydrogen peroxide <=> Oxygen. 2 Hydrogen peroxide <=> Oxygen + 2 H2O (R00009, EC 1.11.1.6). Catalysed by catalase: G3545_02275, G3545_15655.
(5) From the product of step 3: Glyoxylate + L-Glutamate <=> 2-Oxoglutarate + Glycine. Glycine + 2-Oxoglutarate <=> Glyoxylate + L-Glutamate (R00372, EC 2.6.1.44). Catalysed by alanine-glyoxylate transaminase / serine-glyoxylate transaminase / serine-pyruvate transaminase: G3545_27780.
Alternative to step 5: Glyoxylate => Glycine. L-Alanine + Glyoxylate <=> Pyruvate + Glycine (R00369, EC 2.6.1.44). Catalysed by alanine-glyoxylate transaminase / serine-glyoxylate transaminase / serine-pyruvate transaminase: G3545_27780.
(6) Glycine <=> L-Serine. 5,10-Methylenetetrahydrofolate + Glycine + H2O <=> Tetrahydrofolate + L-Serine (R00945, EC 2.1.2.1). Catalysed by glycine hydroxymethyltransferase: G3545_02815.
(7) L-Serine + Glyoxylate <=> Hydroxypyruvate + Glycine (R00588, EC 2.6.1.45). Catalysed by alanine-glyoxylate transaminase / serine-glyoxylate transaminase / serine-pyruvate transaminase: G3545_27780.
(8) Hydroxypyruvate <=> D-Glycerate. D-Glycerate + NAD+ <=> Hydroxypyruvate + NADH + H+ (R01388, EC 1.1.1.26, 1.1.1.81). Catalysed by glyoxylate reductase: G3545_16260, G3545_16755; glyoxylate/hydroxypyruvate reductase: G3545_16845, G3545_23480. Alternatively: D-Glycerate + NADP+ <=> Hydroxypyruvate + NADPH + H+ (R01392, EC 1.1.1.79, 1.1.1.81). Catalysed by glyoxylate/hydroxypyruvate reductase: G3545_16845, G3545_23480.
(9) D-Glycerate <=> 3-Phospho-D-glycerate. Reaction R01514. No gene is listed for this step.
(10) From the product of step 7: Glycine <=> Ammonia. Glycine + Tetrahydrofolate + NAD+ <=> 5,10-Methylenetetrahydrofolate + Ammonia + CO2 + NADH + H+ (R01221, EC 1.4.1.27). Catalysed by glycine cleavage system P protein (glycine dehydrogenase): gcvP (G3545_12890); dihydrolipoyl dehydrogenase: lpdA (G3545_03555), G3545_22650; glycine cleavage system T protein (aminomethyltransferase): gcvT (G3545_12880); glycine cleavage system H protein: gcvH (G3545_12885).

Riboflavin biosynthesis, plants and bacteria, GTP => riboflavin/FMN/FAD (module M00125, partly present)
(1) GTP <=> 2,5-Diamino-6-(5-phospho-D-ribosylamino)pyrimidin-4(3H)-one. GTP + 4 H2O <=> Formate + 2,5-Diamino-6-(5-phospho-D-ribosylamino)pyrimidin-4(3H)-one + 2 Orthophosphate (R00425, EC 3.5.4.25). Catalysed by 3,4-dihydroxy 2-butanone 4-phosphate synthase / GTP cyclohydrolase II: ribB (G3545_17340).
(2) 2,5-Diamino-6-(5-phospho-D-ribosylamino)pyrimidin-4(3H)-one <=> 5-Amino-6-(5'-phosphoribosylamino)uracil. 2,5-Diamino-6-(5-phospho-D-ribosylamino)pyrimidin-4(3H)-one + H2O <=> 5-Amino-6-(5'-phosphoribosylamino)uracil + Ammonia (R03459, EC 3.5.4.26). Catalysed by diaminohydroxyphosphoribosylaminopyrimidine deaminase / 5-amino-6-(5-phosphoribosylamino)uracil reductase: ribD (G3545_02825), G3545_13275.
(3) 5-Amino-6-(5'-phosphoribosylamino)uracil <=> 5-Amino-6-(5'-phospho-D-ribitylamino)uracil. 5-Amino-6-(5'-phospho-D-ribitylamino)uracil + NADP+ <=> 5-Amino-6-(5'-phosphoribosylamino)uracil + NADPH + H+ (R03458, EC 1.1.1.193). Catalysed by diaminohydroxyphosphoribosylaminopyrimidine deaminase / 5-amino-6-(5-phosphoribosylamino)uracil reductase: ribD, G3545_13275.
(4) 5-Amino-6-(5'-phospho-D-ribitylamino)uracil <=> 5-Amino-6-(1-D-ribitylamino)uracil. Reaction R07280. No gene is listed for this step.
(5) New starting compound: D-Ribulose 5-phosphate <=> L-3,4-Dihydroxybutan-2-one 4-phosphate. D-Ribulose 5-phosphate <=> L-3,4-Dihydroxybutan-2-one 4-phosphate + Formate (R07281, EC 4.1.99.12). Catalysed by 3,4-dihydroxy 2-butanone 4-phosphate synthase / GTP cyclohydrolase II: ribB.
(6) 5-Amino-6-(1-D-ribitylamino)uracil + L-3,4-Dihydroxybutan-2-one 4-phosphate <=> 6,7-Dimethyl-8-(D-ribityl)lumazine. 5-Amino-6-(1-D-ribitylamino)uracil + L-3,4-Dihydroxybutan-2-one 4-phosphate <=> 6,7-Dimethyl-8-(D-ribityl)lumazine + 2 H2O + Orthophosphate (R04457, EC 2.5.1.78). Catalysed by 6,7-dimethyl-8-ribityllumazine synthase: G3545_02835.
(7) 6,7-Dimethyl-8-(D-ribityl)lumazine <=> Riboflavin. 2 6,7-Dimethyl-8-(D-ribityl)lumazine <=> Riboflavin + 5-Amino-6-(1-D-ribitylamino)uracil (R00066, EC 2.5.1.9). Catalysed by riboflavin synthase: G3545_02830.
(8) Riboflavin <=> FMN. ATP + Riboflavin <=> ADP + FMN (R00549, EC 2.7.1.26). Catalysed by riboflavin kinase / FMN adenylyltransferase: G3545_18030, G3545_20135.
(9) FMN <=> FAD. ATP + FMN <=> Diphosphate + FAD (R00161, EC 2.7.7.2). Catalysed by riboflavin kinase / FMN adenylyltransferase: G3545_18030, G3545_20135.

Heme biosynthesis, plants and bacteria, glutamate => heme (module M00121, partly present)
(1) L-Glutamate <=> L-Glutamyl-tRNA(Glu). tRNA(Glu) + L-Glutamate + ATP <=> L-Glutamyl-tRNA(Glu) + Diphosphate + AMP (R05578, EC 6.1.1.17). Catalysed by glutamyl-tRNA synthetase: G3545_03710, G3545_08200.
(2) L-Glutamyl-tRNA(Glu) <=> (S)-4-Amino-5-oxopentanoate. Reaction R04109. No gene is listed for this step.
(3) (S)-4-Amino-5-oxopentanoate <=> 5-Aminolevulinate. 5-Aminolevulinate <=> (S)-4-Amino-5-oxopentanoate (R02272, EC 5.4.3.8). Catalysed by glutamate-1-semialdehyde 2,1-aminomutase: G3545_07675, G3545_14850.
(4) 5-Aminolevulinate <=> Porphobilinogen. 2 5-Aminolevulinate <=> Porphobilinogen + 2 H2O (R00036, EC 4.2.1.24). Catalysed by porphobilinogen synthase: hemB (G3545_02795).
(5) Porphobilinogen <=> Hydroxymethylbilane. 4 Porphobilinogen + H2O <=> Hydroxymethylbilane + 4 Ammonia (R00084, EC 2.5.1.61). Catalysed by hydroxymethylbilane synthase: hemC (G3545_25185).
(6) Hydroxymethylbilane <=> Uroporphyrinogen III. Hydroxymethylbilane <=> Uroporphyrinogen III + H2O (R03165, EC 4.2.1.75). Catalysed by uroporphyrinogen-III synthase: G3545_25190.
(7) Uroporphyrinogen III <=> Coproporphyrinogen III. Uroporphyrinogen III <=> Coproporphyrinogen III + 4 CO2 (R03197, EC 4.1.1.37). Catalysed by uroporphyrinogen decarboxylase: G3545_18740.
(8) Coproporphyrinogen III <=> Protoporphyrinogen IX. Coproporphyrinogen III + Oxygen <=> Protoporphyrinogen IX + 2 CO2 + 2 H2O (R03220, EC 1.3.3.3). Catalysed by coproporphyrinogen III oxidase: hemF (G3545_28075).
(9) Protoporphyrinogen IX => Protoporphyrin. Protoporphyrinogen IX + 3 Acceptor <=> Protoporphyrin + 3 Reduced acceptor (R12605, EC 1.3.99.-). Catalysed by protoporphyrinogen IX oxidase: hemJ (G3545_18745).
(10) Protoporphyrin <=> Heme. Protoporphyrin + Fe2+ <=> Heme + 2 H+ (R00310, EC 4.98.1.1). Catalysed by protoporphyrin/coproporphyrin ferrochelatase: G3545_18415.

Lysine biosynthesis, DAP aminotransferase pathway, aspartate => lysine (module M00527, partly present)
(1) L-Aspartate <=> 4-Phospho-L-aspartate. Reaction R00480 (G3545_25605), as in step 1 of module M00018.
(2) 4-Phospho-L-aspartate <=> L-Aspartate 4-semialdehyde. Reaction R02291 (G3545_25095), as in step 2 of module M00018.
(3) L-Aspartate 4-semialdehyde <=> (2S,4S)-4-Hydroxy-2,3,4,5-tetrahydrodipicolinate. L-Aspartate 4-semialdehyde + Pyruvate <=> (2S,4S)-4-Hydroxy-2,3,4,5-tetrahydrodipicolinate + H2O (R10147, EC 4.3.3.7). Catalysed by 4-hydroxy-tetrahydrodipicolinate synthase: G3545_00420, G3545_02640, G3545_11110, G3545_15770, G3545_16015, G3545_20360, G3545_23230.
(4) (2S,4S)-4-Hydroxy-2,3,4,5-tetrahydrodipicolinate <=> 2,3,4,5-Tetrahydrodipicolinate. 2,3,4,5-Tetrahydrodipicolinate + NAD+ + H2O <=> (2S,4S)-4-Hydroxy-2,3,4,5-tetrahydrodipicolinate + NADH + H+ (R04198, EC 1.17.1.8). Catalysed by 4-hydroxy-tetrahydrodipicolinate reductase: G3545_12085, dapB (G3545_23815). Alternatively: 2,3,4,5-Tetrahydrodipicolinate + NADP+ + H2O <=> (2S,4S)-4-Hydroxy-2,3,4,5-tetrahydrodipicolinate + NADPH + H+ (R04199, EC 1.17.1.8). Catalysed by 4-hydroxy-tetrahydrodipicolinate reductase: G3545_12085, dapB.
(5) 2,3,4,5-Tetrahydrodipicolinate <=> LL-2,6-Diaminoheptanedioate. Reaction R07613. No gene is listed for this step.
(6) LL-2,6-Diaminoheptanedioate <=> meso-2,6-Diaminoheptanedioate (R02735, EC 5.1.1.7). Catalysed by diaminopimelate epimerase: G3545_21030.
(7) meso-2,6-Diaminoheptanedioate <=> L-Lysine. meso-2,6-Diaminoheptanedioate <=> L-Lysine + CO2 (R00451, EC 4.1.1.20). Catalysed by diaminopimelate decarboxylase: lysA (G3545_21340).

C5 isoprenoid biosynthesis, non-mevalonate pathway (module M00096, partly present)
(1) D-Glyceraldehyde 3-phosphate + Pyruvate <=> 1-Deoxy-D-xylulose 5-phosphate. Pyruvate + D-Glyceraldehyde 3-phosphate <=> 1-Deoxy-D-xylulose 5-phosphate + CO2 (R05636, EC 2.2.1.7). Catalysed by 1-deoxy-D-xylulose-5-phosphate synthase: dxs (G3545_15455), dxs (G3545_17310).
(2) 1-Deoxy-D-xylulose 5-phosphate <=> 2-C-Methyl-D-erythritol 4-phosphate. Reaction R05688. No gene is listed for this step.
(3) 2-C-Methyl-D-erythritol 4-phosphate <=> 4-(Cytidine 5'-diphospho)-2-C-methyl-D-erythritol. 2-C-Methyl-D-erythritol 4-phosphate + CTP <=> 4-(Cytidine 5'-diphospho)-2-C-methyl-D-erythritol + Diphosphate (R05633, EC 2.7.7.60). Catalysed by 2-C-methyl-D-erythritol 4-phosphate cytidylyltransferase / 2-C-methyl-D-erythritol 2,4-cyclodiphosphate synthase: G3545_03530.
(4) 4-(Cytidine 5'-diphospho)-2-C-methyl-D-erythritol <=> 2-Phospho-4-(cytidine 5'-diphospho)-2-C-methyl-D-erythritol. 4-(Cytidine 5'-diphospho)-2-C-methyl-D-erythritol + ATP <=> 2-Phospho-4-(cytidine 5'-diphospho)-2-C-methyl-D-erythritol + ADP (R05634, EC 2.7.1.148). Catalysed by 4-diphosphocytidyl-2-C-methyl-D-erythritol kinase: G3545_17880.
(5) 2-Phospho-4-(cytidine 5'-diphospho)-2-C-methyl-D-erythritol <=> 2-C-Methyl-D-erythritol 2,4-cyclodiphosphate. 2-Phospho-4-(cytidine 5'-diphospho)-2-C-methyl-D-erythritol <=> 2-C-Methyl-D-erythritol 2,4-cyclodiphosphate + CMP (R05637, EC 4.6.1.12). Catalysed by 2-C-methyl-D-erythritol 4-phosphate cytidylyltransferase / 2-C-methyl-D-erythritol 2,4-cyclodiphosphate synthase: G3545_03530.
(6) 2-C-Methyl-D-erythritol 2,4-cyclodiphosphate <=> 1-Hydroxy-2-methyl-2-butenyl 4-diphosphate. 2-C-Methyl-D-erythritol 2,4-cyclodiphosphate + 2 Reduced ferredoxin <=> 1-Hydroxy-2-methyl-2-butenyl 4-diphosphate + H2O + 2 Oxidized ferredoxin (R08689, EC 1.17.7.1). Catalysed by (E)-4-hydroxy-3-methylbut-2-enyl-diphosphate synthase: ispG (G3545_25100). Alternatively: 1-Hydroxy-2-methyl-2-butenyl 4-diphosphate + H2O + Oxidized flavodoxin <=> 2-C-Methyl-D-erythritol 2,4-cyclodiphosphate + Reduced flavodoxin (R10859, EC 1.17.7.3). Catalysed by (E)-4-hydroxy-3-methylbut-2-enyl-diphosphate synthase: ispG.
(7) 1-Hydroxy-2-methyl-2-butenyl 4-diphosphate <=> Isopentenyl diphosphate. 1-Hydroxy-2-methyl-2-butenyl 4-diphosphate + 2 Reduced ferredoxin + 2 H+ <=> Isopentenyl diphosphate + 2 Oxidized ferredoxin + H2O (R05884, EC 1.17.7.4). Catalysed by 4-hydroxy-3-methylbut-2-en-1-yl diphosphate reductase: ispH (G3545_15465), ispH (G3545_24170).
(8) Isopentenyl diphosphate <=> Dimethylallyl diphosphate. Reaction R01123. No gene is listed for this step.

Siroheme biosynthesis, glutamyl-tRNA => siroheme (module M00846, partly present)
(1) L-Glutamyl-tRNA(Glu) <=> (S)-4-Amino-5-oxopentanoate. Reaction R04109. No gene is listed for this step.
(2) (S)-4-Amino-5-oxopentanoate <=> 5-Aminolevulinate. Reaction R02272 (G3545_07675, G3545_14850), as in step 3 of module M00121.
(3) 5-Aminolevulinate <=> Porphobilinogen. Reaction R00036 (hemB), as in step 4 of module M00121.
(4) Porphobilinogen <=> Hydroxymethylbilane. Reaction R00084 (hemC), as in step 5 of module M00121.
(5) Hydroxymethylbilane <=> Uroporphyrinogen III. Reaction R03165 (G3545_25190), as in step 6 of module M00121.
(6) Uroporphyrinogen III <=> Precorrin 2. 2 S-Adenosyl-L-methionine + Uroporphyrinogen III <=> 2 S-Adenosyl-L-homocysteine + Precorrin 2 (R03194, EC 2.1.1.107). Catalysed by uroporphyrin-III C-methyltransferase / precorrin-2 dehydrogenase / sirohydrochlorin ferrochelatase: cobA (G3545_17470).
(7) Precorrin 2 <=> Sirohydrochlorin. Precorrin 2 + NAD+ <=> Sirohydrochlorin + NADH + H+ (R03947, EC 1.3.1.76). Catalysed by uroporphyrin-III C-methyltransferase / precorrin-2 dehydrogenase / sirohydrochlorin ferrochelatase: cobA.
(8) Sirohydrochlorin <=> Siroheme. Siroheme + 2 H+ <=> Fe2+ + Sirohydrochlorin (R02864, EC 4.99.1.4). Catalysed by uroporphyrin-III C-methyltransferase / precorrin-2 dehydrogenase / sirohydrochlorin ferrochelatase: cobA.
